One subsystem of AGORA2 Helicobacter pylori GAM264Ai, a genome-scale metabolic model of Helicobacter pylori GAM264Ai, version 2.01: 3 reactions and 5 genes.
Reactions are grouped by the subsystem they have in other AGORA2 strains.

- 2 proton + 2 superoxide → Hydrogen peroxide + O2 in the cytoplasm. Superoxide Dismutase (EC 1.15.1.1), encoded by HMPREF1420_RS09515.
- Hydrogen peroxide + Reduced thioredoxin → 2 Water + Oxidized thioredoxin in the cytoplasm. hydrogen peroxide reductase (thioredoxin) (EC 1.11.1.7), encoded by HMPREF1420_RS04350.
- 2 Hydrogen peroxide → 2 Water + O2 in the cytoplasm. Hydrogen-Peroxide:Hydrogen-Peroxide Oxidoreductase Ec:1.11.1.6, encoded by HMPREF1420_RS03910 or WP_000247391.1 or HMPREF1420_RS05165 or WP_000247391.1 or HMPREF1420_RS05165 or HMPREF1420_RS03910.

Subsystem: ROS detoxification